Cardiolipin Biosynthesis CL(10:0(3-OH)/17:0cycw7/10:0(3-OH)/17:0cycw7) (SMP0676846)

Organism: Shewanella denitrificans (strain OS217 / ATCC BAA-1090 / DSM 15013)
Category: Metabolite Pathway / Metabolic
Propagated by homology from SMP0641358

Description
Phospholipids are membrane components in E. coli. The major phospholipids of E. coli are phosphatidylethanolamine, phosphatidylglycerol, and cardiolipin. All phospholipids contain sn-glycerol-3-phosphate esterified with fatty acids at the sn-1 and sn-2 positions. The reaction starts from a glycerone phosphate (dihydroxyacetone phosphate) produced in glycolysis. The glycerone phosphate is transformed into an sn-glycerol 3-phosphate (glycerol 3 phosphate) by NADPH-driven glycerol-3-phosphate dehydrogenase. sn-Glycerol 3-phosphate is transformed to a 1-acyl-sn-glycerol 3-phosphate (lysophosphatidic acid). This can be achieved by an sn-glycerol-3-phosphate acyltransferase that interacts either with a long-chain acyl-CoA or with an acyl-[acp]. The 1-acyl-sn-glycerol 3-phosphate is transformed into a 1,2-diacyl-sn-glycerol 3-phosphate (phosphatidic acid) through a 1-acylglycerol-3-phosphate O-acyltransferase. This compound is then converted into a CPD-diacylglycerol through a CTP phosphatidate cytididyltransferase. CPD-diacylglycerol can be transformed either into an L-1-phosphatidylserine or an L-1-phosphatidylglycerol-phosphate through a phosphatidylserine synthase or a phosphatidylglycerophosphate synthase, respectively. The L-1-phosphatidylserine transforms into L-1-phosphatidylethanolamine through a phosphatidylserine decarboxylase. On the other hand, L-1-phosphatidylglycerol-phosphate gets transformed into an L-1-phosphatidyl-glycerol through a phosphatidylglycerophosphatase. These 2 products combine to produce a cardiolipin and an ethanolamine. The L-1 phosphatidyl-glycerol can also interact with cardiolipin synthase resulting in a glycerol and a cardiolipin.